Glyoxylate and dicarboxylate metabolism in Oryza sativa
Subsystem of Oryza_sativa_SEED_model (dengxiao01/model_contorl), a genome-scale metabolic model of Oryza sativa. It holds 15 reactions and 28 genes.
The model file names no subsystems; reactions are grouped by the subsystem or pathway that their identifiers have in BiGG, VMH, KEGG or MetaCyc, so a group may be only a fragment of its pathway.

1. hydrogen-peroxide:hydrogen-peroxide oxidoreductase, EC 1.11.1.21, 1.11.1.6
   2 H2O2 -> 2 H2O + O2  (cytosol_0)
   Genes: LOC_Os02g02400.1 or LOC_Os03g03910.1 or LOC_Os06g51150.1

2. hydrogen-peroxide:hydrogen-peroxide oxidoreductase, EC 1.11.1.21, 1.11.1.6
   2 H2O2 -> 2 H2O + O2  (peroxisome_0)
   Genes: LOC_Os02g02400.1 or LOC_Os03g03910.1 or LOC_Os06g51150.1

3. Glycolate oxygen 2 oxidoreductase x0, EC 1.1.3.15
   O2 + Glycolate -> H2O2 + Glyoxalate  (peroxisome_0)
   Genes: LOC_Os07g42440.1 or LOC_Os07g05820.2 or LOC_Os04g53214.2 or LOC_Os03g57220.2 or LOC_Os04g53210.1

4. isocitrate glyoxylate lyase succinate forming x0, EC 4.1.3.1
   D-threo-Isocitric acid <-> Succinate + Glyoxalate  (peroxisome_0)
   Genes: LOC_Os07g34520.1

5. Formate:NAD+ oxidoreductase, EC 1.17.1.9, 1.2.1.2
   NAD + Formate -> NADH + CO2  (cytosol_0)
   Genes: LOC_Os06g29220.1 or LOC_Os06g29180.1

6. Formate:NAD+ oxidoreductase, EC 1.17.1.9, 1.2.1.2
   NAD + Formate -> NADH + CO2  (mitochondria_0)
   Genes: LOC_Os06g29220.1 or LOC_Os06g29180.1

7. glycine synthase, EC 1.4.4.2, 1.8.1.4, 2.1.2.10
   NAD + Glycine + Tetrahydrofolate -> NADH + CO2 + NH3 + 5-10-Methylenetetrahydrofolate  (mitochondria_0)
   Genes: LOC_Os04g53230.1 or (LOC_Os01g22520.1 or LOC_Os05g06750.1) or (LOC_Os01g51410.1 or LOC_Os06g40940.1) or (LOC_Os10g37180.1 or LOC_Os02g07410.1 or LOC_Os06g45670.1)

8. glycolaldehyde:NAD+ oxidoreductase, EC 1.2.1.21
   H2O + NAD + Glycolaldehyde <-> NADH + 2 H+ + Glycolate  (cytosol_0)
   Genes: unknown gene

9. 2-Phosphoglycolate phosphohydrolase, EC 3.1.3.18
   H2O + 2-Phosphoglycolate <-> Phosphate + Glycolate  (cytosol_0)
   Genes: LOC_Os04g41340.1 or LOC_Os09g08660.1

10. 2-Phosphoglycolate phosphohydrolase, EC 3.1.3.18
   H2O + 2-Phosphoglycolate <-> Phosphate + Glycolate  (nucleus_0)
   Genes: LOC_Os04g41340.1 or LOC_Os09g08660.1

11. D Ribulose 1 5 bisphosphate oxygenase d0, EC 4.1.1.-, 4.1.1.39
   O2 + D-Ribulose 1,5-bisphosphate -> 2 H+ + 3-Phosphoglycerate + 2-Phosphoglycolate  (stroma_0)
   Genes: (LOC_Os12g10580.1 or LOC_Os10g21268.1 or LOC_Os05g35330.1 or LOC_Os01g58020.1) or (LOC_Os12g19470.2 or LOC_Os12g17600.1 or LOC_Os12g19381.1)

12. 2-Phosphoglycolate phosphohydrolase, EC 3.1.3.18
   H2O + 2-Phosphoglycolate <-> Phosphate + Glycolate  (stroma_0)
   Genes: LOC_Os04g41340.1 or LOC_Os09g08660.1

13. Glycolate oxygen 2 oxidoreductase d0, EC 1.1.3.15
   O2 + Glycolate -> H2O2 + Glyoxalate  (stroma_0)
   Genes: LOC_Os07g42440.1 or LOC_Os07g05820.2 or LOC_Os04g53214.2 or LOC_Os03g57220.2 or LOC_Os04g53210.1

14. D Ribulose 1 5 bisphosphate oxygenase x0, EC 4.1.1.-, 4.1.1.39
   O2 + D-Ribulose 1,5-bisphosphate -> 2 H+ + 3-Phosphoglycerate + 2-Phosphoglycolate  (peroxisome_0)
   Genes: LOC_Os12g19470.2 or LOC_Os12g17600.1 or LOC_Os12g19381.1

15. isocitrate glyoxylate lyase succinate forming, EC 4.1.3.1
   D-threo-Isocitric acid <-> Succinate + Glyoxalate  (cytosol_0)
   Genes: LOC_Os07g34520.1